One subsystem of Model Exported from COBRA Toolbox (emilpaulitz/PCM), a genome-scale metabolic model of an organism or community that the file does not name: 3 reactions and 2 genes.

1. 5,6-Dihydrouracil:NADP+ oxidoreductase, EC 1.3.1.2
   NADP+ + 5,6-Dihydrouracil ⇌ NADPH + H+, proton + Uracil  (chloroplast)
   Genes: lcl_NC_062965.1_prot_XP_047954793.1_4362 or lcl_NC_062967.1_prot_XP_047970947.1_4481

2. 3-ureidopropanoate amidohydrolase, EC 3.5.1.6
   H2O, water + H+, proton + 3-Ureidopropionate → CO2, carbon dioxide + Ammonia + beta-Alanine  (chloroplast)
   Genes: unknown gene
   Note: Evidence and GPR from Uniprot or BRENDA

3. 5,6-dihydrouracil amidohydrolase, EC 3.5.2.2
   H2O, water + 5,6-Dihydrouracil ⇌ 3-Ureidopropionate  (chloroplast)
   Genes: unknown gene
   Note: Evidence and GPR from Uniprot or BRENDA

Subsystem: MetaCyc:uracil degradation I (reductive)